One subsystem of 1538295.0 (lanl/friendlyNets), a genome-scale metabolic model of Aquabacterium sp. NJ1: 3 reactions and 3 genes.
The model file names no subsystems; reactions are grouped by the subsystem or pathway that their identifiers have in BiGG, VMH, KEGG or MetaCyc, so a group may be only a fragment of its pathway.

- ATP + L-Alanine + UDP-MurNAc → UDP-N-acetylmuramoyl-L-alanine + ADP + Phosphate + H+ in the cytosol. UDP-N-acetylmuramate:L-alanine ligase (ADP-forming) (EC 6.3.2.8), encoded by KGM39997.1.
- D-Glutamate + ATP + UDP-N-acetylmuramoyl-L-alanine → UDP-N-acetylmuramoyl-L-alanyl-D-glutamate + ADP + Phosphate + H+ in the cytosol. UDP-N-acetylmuramoyl-L-alanine:D-glutamate ligase(ADP-forming) (EC 6.3.2.9), encoded by KGM40000.1.
- L-Glutamate ⇌ D-Glutamate in the cytosol. glutamate racemase (EC 5.1.1.3), encoded by KGM41827.1.

Subsystem: D-Glutamine and D-glutamate metabolism